Aminosugar metabolism in Escherichia coli KTE3
Subsystem of AGORA2 Escherichia coli KTE3, a genome-scale metabolic model of Escherichia coli KTE3, version 2.01. It holds 21 reactions and 36 genes.

reaction | equation | compartment | EC | gene rule | PMID
Hexosaminidase | N,N-diacetylchitobiose + H2O <=> 2 N-acetyl-D-glucosamine | cytosol | 3.2.1.52 | WP_000529300.1 | -
UDPglucosamine 4-epimerase | UDP-glucosamine <=> UDP-galactosamine | cytosol | - | WP_001265445.1 or WAU_RS17230 | -
Hexokinase (D-Glucosamine:ATP) | ATP + D-Glucosamine => ADP + D-Glucosamine 6-phosphate + H+ | cytosol | 2.7.1.1, 2.7.1.8 | WP_001207098.1 or WAU_RS10165 | -
Glucosamine-6-Phosphate Deaminase | D-Glucosamine 6-phosphate + H2O => D-Fructose 6-phosphate + Ammonium | cytosol | 3.5.99.6 | WP_001237072.1 or WAU_RS17585 or WP_000766886.1 | -
Glutamine-Fructose-6-Phosphate Transaminase | D-Fructose 6-phosphate + L-glutamine => D-Glucosamine 6-phosphate + L-glutamate | cytosol | 2.6.1.16 | 1169316.3.4699.peg | -
Phosphoacetylglucosamine Mutase | N-acetyl-D-glucosamine 6-phosphate(2-) <=> N-Acetyl-D-glucosamine 1-phosphate | cytosol | 5.4.2.3 | WP_001513570.1 or WAU_RS20710 or WP_000090651.1 | -
UDP-N-Acetylglucosamine Diphosphorylase | N-Acetyl-D-glucosamine 1-phosphate + H+ + UTP => Diphosphate + UDP-N-acetyl-alpha-D-glucosamine(2-) | cytosol | 2.7.7.23 | 1169316.3.4700_5_4.peg | -
UDP-N-acetylglucosamine 2-epimerase | UDP-N-acetyl-alpha-D-glucosamine(2-) <=> UDP-N-acetyl-D-mannosamine | cytosol | 5.1.3.14 | WP_000866674.1 or WP_000723250.1 or WAU_RS01685 or WAU_RS06045 | -
UDP-N-acetyl-D-mannosamine oxidoreductase | H2O + 2 NAD+ + UDP-N-acetyl-D-mannosamine => 3 H+ + 2 NADH + UDP-N-acetyl-D-mannosaminouronate | cytosol | 1.1.1.336 | WAU_RS01680 or WP_000006614.1 | -
UDP-N-acetyl-D-glucosamine 2-epimerase (Hydrolysis) | H2O + UDP-N-acetyl-alpha-D-glucosamine(2-) <=> N-acetyl-D-mannosamine + H+ + UDP | cytosol | 3.2.1.183, 5.1.3.14, 5.1.3.7 | WAU_RS06045 or WAU_RS01685 or WP_000723250.1 or WP_000866674.1 | -
N-acetylneuraminate synthase | N-acetyl-D-mannosamine + H2O + Phosphoenolpyruvate => N-acetylneuraminate + phosphate | cytosol | 2.5.1.56, 4.1.3.19 | (WAU_RS06035 or WP_000066003.1) or WP_001001003.1 | -
N-Acetylneuraminate lyase | N-acetylneuraminate => N-acetyl-D-mannosamine + Pyruvate | cytosol | 4.1.3.3 | (WP_000224714.1 or WAU_RS04475) or (WP_000224714.1 or WAU_RS04475) | -
N-Acetyl-D-Mannosamine Kinase | N-acetyl-D-mannosamine + ATP => N-acetyl-D-mannosamine 6-phosphate(2-) + ADP + H+ | cytosol | 2.7.1.60 | WAU_RS04490 or WP_000209056.1 | -
N-Acetylneuraminate 9-Phosphate Pyruvate-Lyase (Pyruvate-Phosphorylating) | N-acetyl-D-mannosamine 6-phosphate(2-) + H2O + Phosphoenolpyruvate => N-Acetylneuraminate 9-phosphate + phosphate | cytosol | 2.5.1.57 | WP_001001003.1 | -
N-acetylmannosamine 6-phosphate epimerase | N-acetyl-D-mannosamine 6-phosphate(2-) <=> N-acetyl-D-glucosamine 6-phosphate(2-) | cytosol | 5.1.3.9 | WAU_RS04485 | -
N-Acetylglucosamine-6-Phosphate Deacetylase | N-acetyl-D-glucosamine 6-phosphate(2-) + H2O => Acetate + D-Glucosamine 6-phosphate | cytosol | 3.5.1.25 | WP_001514002.1 or WP_000271154.1 or WAU_RS17590 | -
N-Acetyl-D-mannosamine 6-phosphate hydrolase | N-acetyl-D-mannosamine + phosphate <=> N-acetyl-D-mannosamine 6-phosphate(2-) + H2O | cytosol | - | WP_001513821.1 | -
CMP Sialic Acid Synthase | N-acetylneuraminate + CTP => CMP-N-acetyl-beta-neuraminate(2-) + Diphosphate | cytosol | 2.7.7.43 | WAU_RS06040 | -
UDP-N-Acetylglucosamine 4-Epimerase | UDP-N-acetyl-alpha-D-glucosamine(2-) <=> UDP-N-acetyl-D-galactosamine(2-) | cytosol | 5.1.3.7 | WAU_RS17230 or (WAU_RS17230 or WP_001265445.1) | -
UDP-N-acetylglucosamine acyltransferase | (R)-3-Hydroxytetradecanoyl-[acyl-carrier protein] + UDP-N-acetyl-alpha-D-glucosamine(2-) <=> acyl carrier protein + UDP-3-O-(3-hydroxytetradecanoyl)-N-acetylglucosamine | cytosol | 2.3.1.129 | WAU_RS19725 or WP_000565966.1 | -
UDP-N-acetylglucosamine 1-carboxyvinyltransferase (EC 2.5.1.7) | Phosphoenolpyruvate + UDP-N-acetyl-alpha-D-glucosamine(2-) <=> phosphate + UDP-N-acetyl-3-O-(1-carboxyvinyl)-D-glucosamine | cytosol | 2.5.1.7 | WAU_RS04620 or WP_000357259.1 | -

Genes: WP_001513570.1, WAU_RS20710, WP_000090651.1, WP_001001003.1, WAU_RS06035, WP_000066003.1, WP_000224714.1, WAU_RS04475, WP_001514002.1, WP_000271154.1, WAU_RS17590, WP_000529300.1, WAU_RS04485, WAU_RS04490, WP_000209056.1, WP_001513821.1, WAU_RS06040, WP_001265445.1, WAU_RS17230, WP_001237072.1, WAU_RS17585, WP_000766886.1, 1169316.3.4699.peg, WP_001207098.1, WAU_RS10165, WAU_RS01680, WP_000006614.1, WP_000866674.1, WP_000723250.1, WAU_RS01685, WAU_RS06045, WAU_RS19725, WP_000565966.1, WAU_RS04620, WP_000357259.1, 1169316.3.4700_5_4.peg